Pantothenate and CoA biosynthesis - Coxiella burnetii RSA 493
KEGG pathway cbu00770
Organism: Coxiella burnetii RSA 493 (Prokaryotes > Bacteria > other Gammaproteobacteria > Coxiella)
Derived from the reference map by orthology, which does not show that the pathway is active here.
Class: Metabolism > Metabolism of cofactors and vitamins

Coenzyme A biosynthesis, pantothenate => CoA (module M00120, complete in this genome):
1. Pantothenate => D-4'-Phosphopantothenate. ATP + Pantothenate <=> ADP + D-4'-Phosphopantothenate (R03018, EC 2.7.1.33). Catalysed by type I pantothenate kinase: coaA (CBU_0199).
2. D-4'-Phosphopantothenate => (R)-4'-Phosphopantothenoyl-L-cysteine. CTP + D-4'-Phosphopantothenate + L-Cysteine <=> CMP + Diphosphate + (R)-4'-Phosphopantothenoyl-L-cysteine (R04231, EC 6.3.2.5). Catalysed by phosphopantothenoylcysteine decarboxylase / phosphopantothenate---cysteine ligase: coaBC (CBU_0886).
3. (R)-4'-Phosphopantothenoyl-L-cysteine => Pantetheine 4'-phosphate. (R)-4'-Phosphopantothenoyl-L-cysteine <=> Pantetheine 4'-phosphate + CO2 (R03269, EC 4.1.1.36). Catalysed by phosphopantothenoylcysteine decarboxylase / phosphopantothenate---cysteine ligase: coaBC.
4. Pantetheine 4'-phosphate <=> Dephospho-CoA. ATP + Pantetheine 4'-phosphate <=> Diphosphate + Dephospho-CoA (R03035, EC 2.7.7.3). Catalysed by pantetheine-phosphate adenylyltransferase: coaD (CBU_0288).
5. Dephospho-CoA => CoA. ATP + Dephospho-CoA <=> ADP + CoA (R00130, EC 2.7.1.24). Catalysed by dephospho-CoA kinase: coaE (CBU_0152).

Pantothenate biosynthesis, valine/L-aspartate => pantothenate (module M00119, partly present):
1. L-Valine <=> 3-Methyl-2-oxobutanoic acid. L-Valine + 2-Oxoglutarate <=> 3-Methyl-2-oxobutanoic acid + L-Glutamate (R01214, EC 2.6.1.42). Catalysed by branched-chain amino acid aminotransferase: CBU_0418.
2. 3-Methyl-2-oxobutanoic acid => 2-Dehydropantoate. 5,10-Methylenetetrahydrofolate + 3-Methyl-2-oxobutanoic acid + H2O <=> Tetrahydrofolate + 2-Dehydropantoate (R01226, EC 2.1.2.11). Catalysed by 3-methyl-2-oxobutanoate hydroxymethyltransferase: panB (CBU_0424).
3. 2-Dehydropantoate <=> (R)-Pantoate. Reaction R02472. No gene is listed for this step.
4. New starting compound: L-Aspartate => beta-Alanine. L-Aspartate <=> beta-Alanine + CO2 (R00489, EC 4.1.1.11). Catalysed by aspartate 1-decarboxylase: panD (CBU_0422).
5. (R)-Pantoate + beta-Alanine => Pantothenate. ATP + (R)-Pantoate + beta-Alanine <=> AMP + Diphosphate + Pantothenate (R02473, EC 6.3.2.1). Catalysed by pantoate--beta-alanine ligase: panC (CBU_0423).

Further reactions:
  CoA + Apo-[acyl-carrier protein] => Acyl-carrier protein + Adenosine 3',5'-bisphosphate. CoA + Apo-[acyl-carrier protein] <=> Adenosine 3',5'-bisphosphate + Acyl-carrier protein (R01625, EC 2.7.8.-). Catalysed by 4'-phosphopantetheinyl transferase: CBU_0221.
  Pantetheine => Pantetheine 4'-phosphate. ATP + Pantetheine <=> ADP + Pantetheine 4'-phosphate (R02971, EC 2.7.1.33). Catalysed by type I pantothenate kinase: coaA.
  N-((R)-Pantothenoyl)-L-cysteine => (R)-4'-Phosphopantothenoyl-L-cysteine. ATP + N-((R)-Pantothenoyl)-L-cysteine <=> ADP + (R)-4'-Phosphopantothenoyl-L-cysteine (R04391, EC 2.7.1.33). Catalysed by type I pantothenate kinase: coaA.

Modules complete in this genome:
  Coenzyme A biosynthesis, pantothenate => CoA (M00120)
